One subsystem of GCA_000828055.2 (dienerlab/2026_strain_course), a genome-scale metabolic model of an organism or community that the file does not name: 73 reactions and 28 genes.

- D-Glucose + ATP => H+ + ADP + D-glucose-6-phosphate in the cytosol. ATP:D-glucose 6-phosphotransferase (EC 2.7.1.1, 2.7.1.2), encoded by CP010523_2_1368.
- D-glucose-6-phosphate <=> D-fructose-6-phosphate in the cytosol. D-glucose-6-phosphate aldose-ketose-isomerase (EC 5.3.1.9), encoded by CP010523_2_4823.
- D-fructose-6-phosphate + Glyceraldehyde3-phosphate <=> D-Xylulose5-phosphate + D-Erythrose4-phosphate in the cytosol. D-Fructose 6-phosphate:D-glyceraldehyde-3-phosphate glycolaldehyde transferase (EC 2.2.1.1), encoded by CP010523_2_1313 or CP010523_2_3249 or CP010523_2_752.
- D-Ribulose5-phosphate <=> D-Xylulose5-phosphate in the cytosol. D-Ribulose-5-phosphate 3-epimerase (EC 5.1.3.1), encoded by CP010523_2_353.
- Phosphate + D-Xylulose5-phosphate => H2O + Acetylphosphate + Glyceraldehyde3-phosphate in the cytosol. D-Xylulose 5-phosphate D-glyceraldehyde-3-phosphate-lyase (adding phosphate; acetyl-phosphate-forming) (EC 4.1.2.9), no gene assigned.
- Phosphate + NAD + Glyceraldehyde3-phosphate <=> H+ + NADH + 1,3-Bisphospho-D-glycerate in the cytosol. D-Glyceraldehyde-3-phosphate:NAD+ oxidoreductase(phosphorylating) (EC 1.2.1.12), encoded by CP010523_2_2750 or CP010523_2_3081 or CP010523_2_753.
- ATP + 3-Phosphoglycerate <=> ADP + 1,3-Bisphospho-D-glycerate in the cytosol. ATP:3-phospho-D-glycerate 1-phosphotransferase (EC 2.7.2.3), encoded by CP010523_2_754.
- H+ + 1,3-Bisphospho-D-glycerate => DPG in the cytosol. 3-phospho-D-glycerate 1,2-phosphomutase (EC 5.4.2.11), encoded by CP010523_2_3616.
- H2O + DPG => Phosphate + 2 H+ + 3-Phosphoglycerate in the cytosol. 2,3-bisphospho-D-glycerate 2-phosphohydrolase (EC 5.4.2.11), encoded by CP010523_2_3616.
- 2-Phospho-D-glycerate <=> 3-Phosphoglycerate in the cytosol. 2-Phospho-D-glycerate 2,3-phosphomutase (EC 5.4.2.12), encoded by CP010523_2_153 or CP010523_2_3616.
- Glyceraldehyde3-phosphate + Sedoheptulose7-phosphate <=> ribose-5-phosphate + D-Xylulose5-phosphate in the cytosol. Sedoheptulose-7-phosphate:D-glyceraldehyde-3-phosphate glycolaldehyde transferase (EC 2.2.1.1), encoded by CP010523_2_1313 or CP010523_2_3249 or CP010523_2_752.
- ribose-5-phosphate <=> D-Ribulose5-phosphate in the cytosol. D-ribose-5-phosphate aldose-ketose-isomerase (EC 5.3.1.6), encoded by CP010523_2_760.
- alpha-D-Ribose 5-phosphate <=> D-Ribulose5-phosphate in the cytosol. D-ribose-5-phosphate aldose-ketose-isomerase (EC 5.3.1.6), encoded by CP010523_2_760.
- ribose-5-phosphate + Aminofructose 6-phosphate <=> Sedoheptulose7-phosphate + Iminoerythrose 4-phosphate in the cytosol. sedoheptulose-7-phosphate:D-glyceraldehyde-3-phosphate glycolaldehydetransferase (EC 2.2.1.1), encoded by CP010523_2_1313 or CP010523_2_3249 or CP010523_2_752.
- Glyceraldehyde3-phosphate + Sedoheptulose7-phosphate <=> D-fructose-6-phosphate + D-Erythrose4-phosphate in the cytosol. sedoheptulose-7-phosphate:D-glyceraldehyde-3-phosphate glyceronetransferase (EC 2.2.1.2), encoded by CP010523_2_1314 or CP010523_2_3250 or CP010523_2_4372.
- beta-D-Glucose 6-phosphate <=> D-fructose-6-phosphate in the cytosol. beta-D-Glucose 6-phosphate ketol-isomerase (EC 5.3.1.9), encoded by CP010523_2_4823.
- Glyceraldehyde3-phosphate + 6-O-phosphonato-beta-D-fructofuranose <=> D-Xylulose5-phosphate + D-Erythrose4-phosphate in the cytosol. beta-D-Fructose 6-phosphate:D-glyceraldehyde-3-phosphate glycolaldehyde transferase (EC 2.2.1.1), encoded by CP010523_2_1313 or CP010523_2_3249 or CP010523_2_752.
- TPP + D-Xylulose5-phosphate <=> Glyceraldehyde3-phosphate + 2-(1,2-Dihydroxyethyl)-TPP in the cytosol. D-xylulose-5-phosphate:thiamin diphosphate glycolaldehydetransferase (EC 2.2.1.1), encoded by CP010523_2_1313 or CP010523_2_3249 or CP010523_2_752.
- Glyceraldehyde3-phosphate + Sedoheptulose7-phosphate <=> D-Xylulose5-phosphate + alpha-D-Ribose 5-phosphate in the cytosol. Sedoheptulose-7-phosphate:D-glyceraldehyde-3-phosphate glycolaldehyde transferase (EC 2.2.1.1), encoded by CP010523_2_1313 or CP010523_2_3249 or CP010523_2_752.
- Aminofructose 6-phosphate + alpha-D-Ribose 5-phosphate <=> Sedoheptulose7-phosphate + Iminoerythrose 4-phosphate in the cytosol. sedoheptulose-7-phosphate:D-glyceraldehyde-3-phosphate glycolaldehydetransferase (EC 2.2.1.1), encoded by CP010523_2_1313 or CP010523_2_3249 or CP010523_2_752.
- TPP + Sedoheptulose7-phosphate <=> ribose-5-phosphate + 2-(1,2-Dihydroxyethyl)-TPP in the cytosol. D-Sedoheptulose-7-phosphate:thiamin diphosphate glycolaldehydetransferase (EC 2.2.1.1), encoded by CP010523_2_1313 or CP010523_2_3249 or CP010523_2_752.
- TPP + Sedoheptulose7-phosphate <=> 2-(1,2-Dihydroxyethyl)-TPP + alpha-D-Ribose 5-phosphate in the cytosol. D-Sedoheptulose-7-phosphate:thiamin diphosphate glycolaldehydetransferase (EC 2.2.1.1), encoded by CP010523_2_1313 or CP010523_2_3249 or CP010523_2_752.
- ATP + Acetate <=> ADP + Acetylphosphate in the cytosol. ATP:acetate phosphotransferase (EC 2.7.2.15, 2.7.2.1), encoded by CP010523_2_1317 or CP010523_2_1318 or CP010523_2_1424 or CP010523_2_1820 or CP010523_2_1908 or CP010523_2_889.
- D-glucose-6-phosphate <=> beta-D-Glucose 6-phosphate in the cytosol. alpha-D-Glucose 6-phosphate ketol-isomerase (EC 5.3.1.9), encoded by CP010523_2_4823.
- 2-Phospho-D-glycerate <=> H2O + Phosphoenolpyruvate in the cytosol. 2-phospho-D-glycerate hydro-lyase (phosphoenolpyruvate-forming) (EC 4.2.1.11), encoded by CP010523_2_973.
- H+ + ADP + Phosphoenolpyruvate => Pyruvate + ATP in the cytosol. ATP:pyruvate 2-O-phosphotransferase (EC 2.7.1.40), encoded by CP010523_2_1814 or CP010523_2_2064.
- NAD + L-Lactate <=> H+ + Pyruvate + NADH in the cytosol. (S)-Lactate:NAD+ oxidoreductase (EC 1.1.1.27), encoded by CP010523_2_2113 or CP010523_2_2601.
- H+ + Phosphoenolpyruvate + GDP => Pyruvate + GTP in the cytosol. GTP:pyruvate 2-O-phosphotransferase (EC 2.7.1.40), encoded by CP010523_2_1814 or CP010523_2_2064.
- H+ + Phosphoenolpyruvate + CDP => Pyruvate + CTP in the cytosol. CTP:pyruvate 2-O-phosphotransferase (EC 2.7.1.40), encoded by CP010523_2_1814 or CP010523_2_2064.
- H+ + UDP + Phosphoenolpyruvate => Pyruvate + UTP in the cytosol. UTP:pyruvate 2-O-phosphotransferase (EC 2.7.1.40), encoded by CP010523_2_1814 or CP010523_2_2064.
- H+ + Phosphoenolpyruvate + IDP => Pyruvate + ITP in the cytosol. ITP:pyruvate 2-O-phosphotransferase (EC 2.7.1.40), encoded by CP010523_2_1814 or CP010523_2_2064.
- D-Glucose + ITP => H+ + D-glucose-6-phosphate + IDP in the cytosol. ITP:D-glucose 6-phosphotransferase (EC 2.7.1.1, 2.7.1.2), encoded by CP010523_2_1368.
- D-Fructose + ITP => H+ + IDP + D-fructose-6-phosphate in the cytosol. ITP:D-fructose 6-phosphotransferase (EC 2.7.1.1, 2.7.1.2), encoded by CP010523_2_1368.
- ITP + D-Mannose => H+ + IDP + D-mannose-6-phosphate in the cytosol. ITP:D-mannose 6-phosphotransferase (EC 2.7.1.1, 2.7.1.2), encoded by CP010523_2_1368.
- ITP + GLUM => H+ + IDP + D-Glucosamine phosphate in the cytosol. ITP:D-glucosamine 6-phosphotransferase (EC 2.7.1.1, 2.7.1.2), encoded by CP010523_2_1368.
- ITP + D-Hexose => IDP + D-Hexose 6-phosphate in the cytosol. ITP:D-hexose 6-phosphotransferase (EC 2.7.1.1, 2.7.1.2), encoded by CP010523_2_1368.
- ITP + Sorbitol => H+ + IDP + Sorbitol 6-phosphate in the cytosol. ITP:D-hexose 6-phosphotransferase (EC 2.7.1.1, 2.7.1.2), encoded by CP010523_2_1368.
- ITP + ALPHA-D-GLUCOSE => H+ + IDP + 6-O-phosphonato-alpha-D-glucopyranose in the cytosol. ITP:D-glucose 6-phosphotransferase (EC 2.7.1.1, 2.7.1.2), encoded by CP010523_2_1368.
- 6-O-phosphonato-alpha-D-glucopyranose <=> 6-O-phosphonato-beta-D-fructofuranose in the cytosol. alpha-D-Glucose 6-phosphate ketol-isomerase (EC 5.3.1.9), encoded by CP010523_2_4823.
- beta-D-Glucose + ITP => H+ + IDP + beta-D-Glucose 6-phosphate in the cytosol. ITP:D-glucose 6-phosphotransferase (EC 2.7.1.1, 2.7.1.2), encoded by CP010523_2_1368.
- D-Fructose + ITP => H+ + IDP + 6-O-phosphonato-beta-D-fructofuranose in the cytosol. ITP:D-fructose 6-phosphotransferase (EC 2.7.1.1, 2.7.1.2), encoded by CP010523_2_1368.
- ITP + ALPHA-D-MANNOSE => H+ + IDP + D-mannose-6-phosphate in the cytosol. ITP:D-mannose 6-phosphotransferase (EC 2.7.1.1, 2.7.1.2), encoded by CP010523_2_1368.
- ITP + beta-D-Mannose => H+ + IDP + D-mannose-6-phosphate in the cytosol. ITP:D-mannose 6-phosphotransferase (EC 2.7.1.1, 2.7.1.2), encoded by CP010523_2_1368.
- ITP + beta-D-Glucosamine => H+ + IDP + D-Glucosamine phosphate in the cytosol. ITP:D-glucosamine 6-phosphotransferase (EC 2.7.1.1, 2.7.1.2), encoded by CP010523_2_1368.
- H+ + Phosphoenolpyruvate + dADP => Pyruvate + dATP in the cytosol. dATP:pyruvate 2-O-phosphotransferase (EC 2.7.1.40), encoded by CP010523_2_1814 or CP010523_2_2064.
- D-Glucose + dATP => H+ + D-glucose-6-phosphate + dADP in the cytosol. dATP:D-glucose 6-phosphotransferase (EC 2.7.1.1, 2.7.1.2), encoded by CP010523_2_1368.
- D-Fructose + dATP => H+ + D-fructose-6-phosphate + dADP in the cytosol. dATP:D-fructose 6-phosphotransferase (EC 2.7.1.1, 2.7.1.2), encoded by CP010523_2_1368.
- dATP + D-Mannose => H+ + D-mannose-6-phosphate + dADP in the cytosol. dATP:D-mannose 6-phosphotransferase (EC 2.7.1.1, 2.7.1.2), encoded by CP010523_2_1368.
- dATP + GLUM => H+ + D-Glucosamine phosphate + dADP in the cytosol. dATP:D-glucosamine 6-phosphotransferase (EC 2.7.1.1, 2.7.1.2), encoded by CP010523_2_1368.
- dATP + D-Hexose => dADP + D-Hexose 6-phosphate in the cytosol. dATP:D-hexose 6-phosphotransferase (EC 2.7.1.1, 2.7.1.2), encoded by CP010523_2_1368.
- dATP + Sorbitol => H+ + dADP + Sorbitol 6-phosphate in the cytosol. dATP:D-hexose 6-phosphotransferase (EC 2.7.1.1, 2.7.1.2), encoded by CP010523_2_1368.
- dATP + ALPHA-D-GLUCOSE => H+ + dADP + 6-O-phosphonato-alpha-D-glucopyranose in the cytosol. dATP:D-glucose 6-phosphotransferase (EC 2.7.1.1, 2.7.1.2), encoded by CP010523_2_1368.
- beta-D-Glucose + dATP => H+ + dADP + beta-D-Glucose 6-phosphate in the cytosol. dATP:D-glucose 6-phosphotransferase (EC 2.7.1.1, 2.7.1.2), encoded by CP010523_2_1368.
- D-Fructose + dATP => H+ + dADP + 6-O-phosphonato-beta-D-fructofuranose in the cytosol. dATP:D-fructose 6-phosphotransferase (EC 2.7.1.1, 2.7.1.2), encoded by CP010523_2_1368.
- dATP + ALPHA-D-MANNOSE => H+ + D-mannose-6-phosphate + dADP in the cytosol. dATP:D-mannose 6-phosphotransferase (EC 2.7.1.1, 2.7.1.2), encoded by CP010523_2_1368.
- dATP + beta-D-Mannose => H+ + D-mannose-6-phosphate + dADP in the cytosol. dATP:D-mannose 6-phosphotransferase (EC 2.7.1.1, 2.7.1.2), encoded by CP010523_2_1368.
- dATP + beta-D-Glucosamine => H+ + D-Glucosamine phosphate + dADP in the cytosol. dATP:D-glucosamine 6-phosphotransferase (EC 2.7.1.1, 2.7.1.2), encoded by CP010523_2_1368.
- H+ + Phosphoenolpyruvate + dGDP => Pyruvate + dGTP in the cytosol. dGTP:pyruvate 2-O-phosphotransferase (EC 2.7.1.40), encoded by CP010523_2_1814 or CP010523_2_2064.
- H+ + Phosphoenolpyruvate + NDP => Pyruvate + NTP in the cytosol. NTP:pyruvate O2-phosphotransferase (EC 2.7.1.40), encoded by CP010523_2_1814 or CP010523_2_2064.
- ATP + D-Fructose => H+ + ADP + D-fructose-6-phosphate in the cytosol. ATP:D-fructose 6-phosphotransferase (EC 2.7.1.1, 2.7.1.2), encoded by CP010523_2_1368 or CP010523_2_3861.
- ATP + D-Mannose => H+ + ADP + D-mannose-6-phosphate in the cytosol. ATP:D-mannose 6-phosphotransferase (EC 2.7.1.1, 2.7.1.2), encoded by CP010523_2_1368.
- beta-D-Glucose + ATP => H+ + ADP + beta-D-Glucose 6-phosphate in the cytosol. ATP:beta-D-glucose 6-phosphotransferase (EC 2.7.1.1, 2.7.1.2), encoded by CP010523_2_1368.
- ATP + GLUM => H+ + ADP + D-Glucosamine phosphate in the cytosol. ATP:D-glucosamine 6-phosphotransferase (EC 2.7.1.1, 2.7.1.2), encoded by CP010523_2_1368.
- ATP + D-Hexose => ADP + D-Hexose 6-phosphate in the cytosol. ATP:D-hexose 6-phosphotransferase (EC 2.7.1.1, 2.7.1.2), encoded by CP010523_2_1368.
- ATP + Sorbitol => H+ + ADP + Sorbitol 6-phosphate in the cytosol. ATP:D-hexose 6-phosphotransferase (EC 2.7.1.1, 2.7.1.2), encoded by CP010523_2_1368.
- NAD + 3-Mercaptolactate <=> H+ + NADH + Mercaptopyruvate in the cytosol. 3-Mercaptolactate:NAD+ oxidoreductase (EC 1.1.1.27), encoded by CP010523_2_2113 or CP010523_2_2601.
- 3-Phospho-D-erythronate <=> H2O + Phosphoenol-4-deoxy-3-tetrulosonate in the cytosol. 3-Phospho-D-erythronate hydro-lyase (EC 4.2.1.11), encoded by CP010523_2_973.
- ATP + D-Fructose => H+ + ADP + 6-O-phosphonato-beta-D-fructofuranose in the cytosol. ATP:D-fructose 6-phosphotransferase (EC 2.7.1.1, 2.7.1.2), encoded by CP010523_2_1368 or CP010523_2_3861.
- ATP + ALPHA-D-MANNOSE => H+ + ADP + D-mannose-6-phosphate in the cytosol. ATP:D-mannose 6-phosphotransferase (EC 2.7.1.1, 2.7.1.2), encoded by CP010523_2_1368.
- ATP + beta-D-Mannose => H+ + ADP + D-mannose-6-phosphate in the cytosol. ATP:D-mannose 6-phosphotransferase (EC 2.7.1.1, 2.7.1.2), encoded by CP010523_2_1368.
- ATP + ALPHA-D-GLUCOSE => H+ + ADP + 6-O-phosphonato-alpha-D-glucopyranose in the cytosol. ATP:alpha-D-glucose 6-phosphotransferase (EC 2.7.1.1, 2.7.1.2), encoded by CP010523_2_1368.
- ATP + beta-D-Glucosamine => H+ + ADP + D-Glucosamine phosphate in the cytosol. ATP:D-glucosamine 6-phosphotransferase (EC 2.7.1.1, 2.7.1.2), encoded by CP010523_2_1368.
- ATP + FRUCTOSE => H+ + ADP + 6-O-phosphonato-beta-D-fructofuranose in the cytosol. ATP:D-fructose 6-phosphotransferase (EC 2.7.1.1, 2.7.1.2), encoded by CP010523_2_1368 or CP010523_2_3861.

Subsystem: BIFIDOSHUNT2